A KEGG organism pathway
Organism: Palleronia sp. THAF1 (Prokaryotes > Bacteria > Alphaproteobacteria > Palleronia)
Projected from a reference pathway through KEGG orthologs, so not all of it need apply to this organism.

[Reaction sequence 1]
1. Pyruvate => (S)-2-Acetolactate. (S)-2-Acetolactate + CO2 <=> 2 Pyruvate (R00226, EC 2.2.1.6). Catalysed by acetolactate synthase I/II/III large subunit: ilvG (FIU81_05560), ilvI (FIU81_10485); acetolactate synthase I/III small subunit: ilvH (FIU81_10490).
2. (S)-2-Acetolactate <=> 3-Hydroxy-3-methyl-2-oxobutanoic acid (R05071, EC 1.1.1.86). Catalysed by ketol-acid reductoisomerase: ilvC (FIU81_02400).
3. 3-Hydroxy-3-methyl-2-oxobutanoic acid => (R)-2,3-Dihydroxy-3-methylbutanoate. (R)-2,3-Dihydroxy-3-methylbutanoate + NADP+ <=> 3-Hydroxy-3-methyl-2-oxobutanoic acid + NADPH + H+ (R04440, EC 1.1.1.86). Catalysed by ketol-acid reductoisomerase: ilvC.
Alternative to steps 2-3: (S)-2-Acetolactate => (R)-2,3-Dihydroxy-3-methylbutanoate. (R)-2,3-Dihydroxy-3-methylbutanoate + NADP+ <=> (S)-2-Acetolactate + NADPH + H+ (R04439, EC 1.1.1.86). Catalysed by ketol-acid reductoisomerase: ilvC.
4. (R)-2,3-Dihydroxy-3-methylbutanoate => 3-Methyl-2-oxobutanoic acid. (R)-2,3-Dihydroxy-3-methylbutanoate <=> 3-Methyl-2-oxobutanoic acid + H2O (R04441, EC 4.2.1.9). Catalysed by dihydroxy-acid dehydratase: ilvD (FIU81_00105).
5. 3-Methyl-2-oxobutanoic acid <=> L-Valine. L-Valine + 2-Oxoglutarate <=> 3-Methyl-2-oxobutanoic acid + L-Glutamate (R01214, EC 2.6.1.42). Catalysed by branched-chain amino acid aminotransferase: ilvE1 (FIU81_04270), ilvE2 (FIU81_14990), ilvE3 (FIU81_15965).
6. New starting compound: 2-Oxobutanoate => (S)-2-Aceto-2-hydroxybutanoate. Pyruvate + 2-Oxobutanoate <=> (S)-2-Aceto-2-hydroxybutanoate + CO2 (R08648, EC 2.2.1.6). Catalysed by acetolactate synthase I/II/III large subunit: ilvG, ilvI; acetolactate synthase I/III small subunit: ilvH.
7. (S)-2-Aceto-2-hydroxybutanoate <=> (R)-3-Hydroxy-3-methyl-2-oxopentanoate (R05069, EC 1.1.1.86). Catalysed by ketol-acid reductoisomerase: ilvC.
8. (R)-3-Hydroxy-3-methyl-2-oxopentanoate => (R)-2,3-Dihydroxy-3-methylpentanoate. (R)-2,3-Dihydroxy-3-methylpentanoate + NADP+ <=> (R)-3-Hydroxy-3-methyl-2-oxopentanoate + NADPH + H+ (R05068, EC 1.1.1.86). Catalysed by ketol-acid reductoisomerase: ilvC.
9. (R)-2,3-Dihydroxy-3-methylpentanoate => (S)-3-Methyl-2-oxopentanoic acid. (R)-2,3-Dihydroxy-3-methylpentanoate <=> (S)-3-Methyl-2-oxopentanoic acid + H2O (R05070, EC 4.2.1.9). Catalysed by dihydroxy-acid dehydratase: ilvD.
10. (S)-3-Methyl-2-oxopentanoic acid <=> L-Isoleucine. L-Isoleucine + 2-Oxoglutarate <=> (S)-3-Methyl-2-oxopentanoic acid + L-Glutamate (R02199, EC 2.6.1.42). Catalysed by branched-chain amino acid aminotransferase: ilvE1, ilvE2, ilvE3.

[Reaction sequence 2]
1. L-Aspartate => 4-Phospho-L-aspartate. ATP + L-Aspartate <=> ADP + 4-Phospho-L-aspartate (R00480, EC 2.7.2.4). Catalysed by aspartate kinase: ask (FIU81_11915).
2. 4-Phospho-L-aspartate => L-Aspartate 4-semialdehyde. L-Aspartate 4-semialdehyde + Orthophosphate + NADP+ <=> 4-Phospho-L-aspartate + NADPH + H+ (R02291, EC 1.2.1.11). Catalysed by aspartate-semialdehyde dehydrogenase: asd2 (FIU81_14845).
3. L-Aspartate 4-semialdehyde => (2S,4S)-4-Hydroxy-2,3,4,5-tetrahydrodipicolinate. L-Aspartate 4-semialdehyde + Pyruvate <=> (2S,4S)-4-Hydroxy-2,3,4,5-tetrahydrodipicolinate + H2O (R10147, EC 4.3.3.7). Catalysed by 4-hydroxy-tetrahydrodipicolinate synthase: dapA (FIU81_15315).
4. (2S,4S)-4-Hydroxy-2,3,4,5-tetrahydrodipicolinate => 2,3,4,5-Tetrahydrodipicolinate. 2,3,4,5-Tetrahydrodipicolinate + NAD+ + H2O <=> (2S,4S)-4-Hydroxy-2,3,4,5-tetrahydrodipicolinate + NADH + H+ (R04198, EC 1.17.1.8). Catalysed by 4-hydroxy-tetrahydrodipicolinate reductase: dapB (FIU81_14470). Alternatively: 2,3,4,5-Tetrahydrodipicolinate + NADP+ + H2O <=> (2S,4S)-4-Hydroxy-2,3,4,5-tetrahydrodipicolinate + NADPH + H+ (R04199, EC 1.17.1.8). Catalysed by 4-hydroxy-tetrahydrodipicolinate reductase: dapB.
5. 2,3,4,5-Tetrahydrodipicolinate => N-Succinyl-2-L-amino-6-oxoheptanedioate. Succinyl-CoA + 2,3,4,5-Tetrahydrodipicolinate + H2O <=> CoA + N-Succinyl-2-L-amino-6-oxoheptanedioate (R04365, EC 2.3.1.117). Catalysed by 2,3,4,5-tetrahydropyridine-2,6-dicarboxylate N-succinyltransferase: dapD (FIU81_01155).
6. N-Succinyl-2-L-amino-6-oxoheptanedioate => N-Succinyl-LL-2,6-diaminoheptanedioate. N-Succinyl-LL-2,6-diaminoheptanedioate + 2-Oxoglutarate <=> N-Succinyl-2-L-amino-6-oxoheptanedioate + L-Glutamate (R04475, EC 2.6.1.17). Catalysed by acetylornithine/N-succinyldiaminopimelate aminotransferase: argD (FIU81_04345).
7. N-Succinyl-LL-2,6-diaminoheptanedioate => LL-2,6-Diaminoheptanedioate. N-Succinyl-LL-2,6-diaminoheptanedioate + H2O <=> Succinate + LL-2,6-Diaminoheptanedioate (R02734, EC 3.5.1.18). Catalysed by succinyl-diaminopimelate desuccinylase: dapE (FIU81_01135).
8. LL-2,6-Diaminoheptanedioate <=> meso-2,6-Diaminoheptanedioate (R02735, EC 5.1.1.7). Catalysed by diaminopimelate epimerase: dapF (FIU81_01095).
9. meso-2,6-Diaminoheptanedioate => L-Lysine. meso-2,6-Diaminoheptanedioate <=> L-Lysine + CO2 (R00451, EC 4.1.1.20). Catalysed by diaminopimelate decarboxylase: lysA (FIU81_14015).

[Reaction sequence 3]
1. Phosphoenolpyruvate + D-Erythrose 4-phosphate => 2-Dehydro-3-deoxy-D-arabino-heptonate 7-phosphate. Phosphoenolpyruvate + D-Erythrose 4-phosphate + H2O <=> 2-Dehydro-3-deoxy-D-arabino-heptonate 7-phosphate + Orthophosphate (R01826, EC 2.5.1.54). Catalysed by 3-deoxy-7-phosphoheptulonate synthase: aroH (FIU81_07060).
2. 2-Dehydro-3-deoxy-D-arabino-heptonate 7-phosphate => 3-Dehydroquinate. 2-Dehydro-3-deoxy-D-arabino-heptonate 7-phosphate <=> 3-Dehydroquinate + Orthophosphate (R03083, EC 4.2.3.4). Catalysed by 3-dehydroquinate synthase: aroB (FIU81_07315).
3. 3-Dehydroquinate => 3-Dehydroshikimate. 3-Dehydroquinate <=> 3-Dehydroshikimate + H2O (R03084, EC 4.2.1.10). Catalysed by 3-dehydroquinate dehydratase II: aroQ (FIU81_07130).
4. 3-Dehydroshikimate => Shikimate. Shikimate + NADP+ <=> 3-Dehydroshikimate + NADPH + H+ (R02413, EC 1.1.1.25). Catalysed by shikimate dehydrogenase: aroE2 (FIU81_15855).
5. Shikimate => Shikimate 3-phosphate. ATP + Shikimate <=> ADP + Shikimate 3-phosphate (R02412, EC 2.7.1.71). Catalysed by shikimate kinase: aroK (FIU81_07320).
6. Shikimate 3-phosphate => 5-O-(1-Carboxyvinyl)-3-phosphoshikimate. Phosphoenolpyruvate + Shikimate 3-phosphate <=> Orthophosphate + 5-O-(1-Carboxyvinyl)-3-phosphoshikimate (R03460, EC 2.5.1.19). Catalysed by 3-phosphoshikimate 1-carboxyvinyltransferase: aroA (FIU81_12325).
7. 5-O-(1-Carboxyvinyl)-3-phosphoshikimate => Chorismate. 5-O-(1-Carboxyvinyl)-3-phosphoshikimate <=> Chorismate + Orthophosphate (R01714, EC 4.2.3.5). Catalysed by chorismate synthase: aroC (FIU81_13910).

[Reaction sequence 4]
1. Chorismate => Anthranilate. Chorismate + Ammonia <=> Anthranilate + Pyruvate + H2O (R00985, EC 4.1.3.27). Catalysed by anthranilate synthase component I: trpE (FIU81_09315); anthranilate synthase component II: trpG (FIU81_10100). Alternatively: Chorismate + L-Glutamine <=> Anthranilate + Pyruvate + L-Glutamate (R00986, EC 4.1.3.27). Catalysed by anthranilate synthase component I: trpE; anthranilate synthase component II: trpG.
2. Anthranilate => N-(5-Phospho-D-ribosyl)anthranilate. N-(5-Phospho-D-ribosyl)anthranilate + Diphosphate <=> Anthranilate + 5-Phospho-alpha-D-ribose 1-diphosphate (R01073, EC 2.4.2.18). Catalysed by anthranilate phosphoribosyltransferase: trpD (FIU81_10105).
3. N-(5-Phospho-D-ribosyl)anthranilate <=> 1-(2-Carboxyphenylamino)-1-deoxy-D-ribulose 5-phosphate (R03509, EC 5.3.1.24). Catalysed by phosphoribosylanthranilate isomerase: trpF (FIU81_12290).
4. 1-(2-Carboxyphenylamino)-1-deoxy-D-ribulose 5-phosphate => Indoleglycerol phosphate. 1-(2-Carboxyphenylamino)-1-deoxy-D-ribulose 5-phosphate <=> Indoleglycerol phosphate + CO2 + H2O (R03508, EC 4.1.1.48). Catalysed by indole-3-glycerol phosphate synthase: trpC (FIU81_06075).
5. Indoleglycerol phosphate => L-Tryptophan. L-Serine + Indoleglycerol phosphate <=> L-Tryptophan + D-Glyceraldehyde 3-phosphate + H2O (R02722, EC 4.2.1.20). Catalysed by tryptophan synthase alpha chain: trpA (FIU81_03690); tryptophan synthase beta chain: trpB (FIU81_12275).

[Reaction sequence 5]
1. L-Glutamate => N-Acetyl-L-glutamate. Acetyl-CoA + L-Glutamate <=> CoA + N-Acetyl-L-glutamate (R00259, EC 2.3.1.1). Catalysed by glutamate N-acetyltransferase / amino-acid N-acetyltransferase: argJ (FIU81_00165).
2. N-Acetyl-L-glutamate => N-Acetyl-L-glutamate 5-phosphate. ATP + N-Acetyl-L-glutamate <=> ADP + N-Acetyl-L-glutamate 5-phosphate (R02649, EC 2.7.2.8). Catalysed by acetylglutamate kinase: argB (FIU81_03175).
3. N-Acetyl-L-glutamate 5-phosphate => N-Acetyl-L-glutamate 5-semialdehyde. N-Acetyl-L-glutamate 5-semialdehyde + Orthophosphate + NADP+ <=> N-Acetyl-L-glutamate 5-phosphate + NADPH + H+ (R03443, EC 1.2.1.38). Catalysed by N-acetyl-gamma-glutamyl-phosphate reductase: argC (FIU81_05985).
4. N-Acetyl-L-glutamate 5-semialdehyde => N-Acetylornithine. N-Acetylornithine + 2-Oxoglutarate <=> N-Acetyl-L-glutamate 5-semialdehyde + L-Glutamate (R02283, EC 2.6.1.11). Catalysed by acetylornithine/N-succinyldiaminopimelate aminotransferase: argD.
5. N-Acetylornithine => L-Ornithine. N-Acetylornithine + H2O <=> Acetate + L-Ornithine (R00669, EC 3.5.1.16). Catalysed by acetylornithine deacetylase: argE (FIU81_12475). Alternatively: N-Acetylornithine + L-Glutamate <=> L-Ornithine + N-Acetyl-L-glutamate (R02282, EC 2.3.1.35). Catalysed by glutamate N-acetyltransferase / amino-acid N-acetyltransferase: argJ.

[Reaction sequence 6]
1. Glycerone phosphate <=> D-Glyceraldehyde 3-phosphate. D-Glyceraldehyde 3-phosphate <=> Glycerone phosphate (R01015, EC 5.3.1.1). Catalysed by triosephosphate isomerase (TIM): tpiA (FIU81_08065).
2. D-Glyceraldehyde 3-phosphate <=> 3-Phospho-D-glyceroyl phosphate. D-Glyceraldehyde 3-phosphate + Orthophosphate + NAD+ <=> 3-Phospho-D-glyceroyl phosphate + NADH + H+ (R01061, EC 1.2.1.12). Catalysed by glyceraldehyde 3-phosphate dehydrogenase (phosphorylating): gapA (FIU81_09925).
3. 3-Phospho-D-glyceroyl phosphate <=> 3-Phospho-D-glycerate. ATP + 3-Phospho-D-glycerate <=> ADP + 3-Phospho-D-glyceroyl phosphate (R01512, EC 2.7.2.3). Catalysed by phosphoglycerate kinase: pgk (FIU81_06275).
4. 3-Phospho-D-glycerate <=> 2-Phospho-D-glycerate. 2-Phospho-D-glycerate <=> 3-Phospho-D-glycerate (R01518, EC 5.4.2.12). Catalysed by 2,3-bisphosphoglycerate-independent phosphoglycerate mutase: gpmI (FIU81_16070).
5. 2-Phospho-D-glycerate <=> Phosphoenolpyruvate. 2-Phospho-D-glycerate <=> Phosphoenolpyruvate + H2O (R00658, EC 4.2.1.11). Catalysed by enolase 1/2/3: eno (FIU81_07015).
6. Phosphoenolpyruvate => Pyruvate. ATP + Pyruvate <=> ADP + Phosphoenolpyruvate (R00200, EC 2.7.1.40). Catalysed by pyruvate kinase: ttuE (FIU81_14120).

[Reaction sequence 7]
1. D-Fructose 6-phosphate + D-Glyceraldehyde 3-phosphate <=> D-Erythrose 4-phosphate + D-Xylulose 5-phosphate (R01067, EC 2.2.1.1). Catalysed by transketolase: tktA (FIU81_05940), dxs1 (FIU81_13505), tktB1 (FIU81_13510), tktB2 (FIU81_13520).
2. D-Erythrose 4-phosphate + D-Fructose 6-phosphate <=> Sedoheptulose 7-phosphate + D-Glyceraldehyde 3-phosphate. Sedoheptulose 7-phosphate + D-Glyceraldehyde 3-phosphate <=> D-Erythrose 4-phosphate + D-Fructose 6-phosphate (R08575, EC 2.2.1.2). Catalysed by transaldolase: tal1 (FIU81_08130).
3. Sedoheptulose 7-phosphate + D-Glyceraldehyde 3-phosphate <=> D-Ribose 5-phosphate + D-Xylulose 5-phosphate (R01641, EC 2.2.1.1). Catalysed by transketolase: tktA, dxs1, tktB1, tktB2.
4. D-Xylulose 5-phosphate <=> D-Ribulose 5-phosphate. D-Ribulose 5-phosphate <=> D-Xylulose 5-phosphate (R01529, EC 5.1.3.1). Catalysed by ribulose-phosphate 3-epimerase: rpe (FIU81_04645).
5. D-Ribulose 5-phosphate <=> D-Ribose 5-phosphate. D-Ribose 5-phosphate <=> D-Ribulose 5-phosphate (R01056, EC 5.3.1.6). Catalysed by ribose 5-phosphate isomerase A: rpiA (FIU81_02005); ribose 5-phosphate isomerase B: rpiB (FIU81_06290).

[Reaction sequence 8]
1. 3-Phospho-D-glycerate <=> 3-Phosphonooxypyruvate. 3-Phospho-D-glycerate + NAD+ <=> 3-Phosphonooxypyruvate + NADH + H+ (R01513, EC 1.1.1.95). Catalysed by D-3-phosphoglycerate dehydrogenase / 2-oxoglutarate reductase: serA (FIU81_01275).
2. 3-Phosphonooxypyruvate <=> O-Phospho-L-serine. O-Phospho-L-serine + 2-Oxoglutarate <=> 3-Phosphonooxypyruvate + L-Glutamate (R04173, EC 2.6.1.52). Catalysed by phosphoserine aminotransferase: serC (FIU81_01270).
3. O-Phospho-L-serine => L-Serine. O-Phospho-L-serine + H2O <=> L-Serine + Orthophosphate (R00582, EC 3.1.3.3). Catalysed by phosphoserine phosphatase: serB (FIU81_01190).

[Reaction sequence 9]
1. Oxaloacetate + Acetyl-CoA => Citrate. Citrate + CoA <=> Acetyl-CoA + H2O + Oxaloacetate (R00351, EC 2.3.3.1). Catalysed by citrate synthase: gltA1 (FIU81_06045).
2. Citrate => Isocitrate. Citrate <=> cis-Aconitate + H2O (R01325, EC 4.2.1.3). Catalysed by aconitate hydratase: acnA (FIU81_09975). Then: Isocitrate <=> cis-Aconitate + H2O (R01900, EC 4.2.1.3). Catalysed by aconitate hydratase: acnA. Alternatively: Citrate <=> Isocitrate (R01324, EC 4.2.1.3). Catalysed by aconitate hydratase: acnA.
3. Isocitrate => 2-Oxoglutarate. Isocitrate + NADP+ <=> Oxalosuccinate + NADPH + H+ (R01899, EC 1.1.1.42). Catalysed by isocitrate dehydrogenase: icd1 (FIU81_07665), icd2 (FIU81_07670). Then: Oxalosuccinate <=> 2-Oxoglutarate + CO2 (R00268, EC 1.1.1.42). Catalysed by isocitrate dehydrogenase: icd1, icd2. Alternatively: Isocitrate + NADP+ <=> 2-Oxoglutarate + CO2 + NADPH + H+ (R00267, EC 1.1.1.42). Catalysed by isocitrate dehydrogenase: icd1, icd2.

[Reaction sequence 10]
1. L-Glutamate => L-Glutamyl 5-phosphate. ATP + L-Glutamate <=> ADP + L-Glutamyl 5-phosphate (R00239, EC 2.7.2.11). Catalysed by glutamate 5-kinase: proB (FIU81_07395).
2. L-Glutamyl 5-phosphate => L-Glutamate 5-semialdehyde. L-Glutamate 5-semialdehyde + Orthophosphate + NADP+ <=> L-Glutamyl 5-phosphate + NADPH + H+ (R03313, EC 1.2.1.41). Catalysed by glutamate-5-semialdehyde dehydrogenase: proA2 (FIU81_07390).
3. L-Glutamate 5-semialdehyde => (S)-1-Pyrroline-5-carboxylate. L-Glutamate 5-semialdehyde <=> (S)-1-Pyrroline-5-carboxylate + H2O (R03314). Non-enzymatic.
4. (S)-1-Pyrroline-5-carboxylate => L-Proline. L-Proline + NADP+ <=> (S)-1-Pyrroline-5-carboxylate + NADPH + H+ (R01251, EC 1.5.1.2). Catalysed by pyrroline-5-carboxylate reductase: proC (FIU81_01565).

[Reaction sequence 11]
1. Carbamoyl phosphate + L-Ornithine => L-Citrulline. Carbamoyl phosphate + L-Ornithine <=> Orthophosphate + L-Citrulline (R01398, EC 2.1.3.3). Catalysed by ornithine carbamoyltransferase: argF (FIU81_04350).
2. L-Citrulline + L-Aspartate => N-(L-Arginino)succinate. ATP + L-Citrulline + L-Aspartate <=> AMP + Diphosphate + N-(L-Arginino)succinate (R01954, EC 6.3.4.5). Catalysed by argininosuccinate synthase: argG (FIU81_15995).
3. N-(L-Arginino)succinate => L-Arginine + Fumarate. N-(L-Arginino)succinate <=> Fumarate + L-Arginine (R01086, EC 4.3.2.1). Catalysed by argininosuccinate lyase: argH1 (FIU81_15090).

[Reaction sequence 12]
1. L-Serine => O-Acetyl-L-serine. L-Serine + Acetyl-CoA <=> O-Acetyl-L-serine + CoA (R00586, EC 2.3.1.30). Catalysed by serine O-acetyltransferase: cysE (FIU81_06250).
2. O-Acetyl-L-serine + Hydrogen sulfide => L-Cysteine. O-Acetyl-L-serine + Hydrogen sulfide <=> L-Cysteine + Acetate (R00897, EC 2.5.1.47). Catalysed by cysteine synthase: cysK (FIU81_10840).

[Reaction sequence 13 (genes listed for only part of it)]
1. 5-Phospho-alpha-D-ribose 1-diphosphate => 1-(5-Phospho-D-ribosyl)-ATP. 1-(5-Phospho-D-ribosyl)-ATP + Diphosphate <=> ATP + 5-Phospho-alpha-D-ribose 1-diphosphate (R01071, EC 2.4.2.17). Catalysed by ATP phosphoribosyltransferase: hisG (FIU81_03535); ATP phosphoribosyltransferase regulatory subunit: hisZ (FIU81_03530).
2. 1-(5-Phospho-D-ribosyl)-ATP => Phosphoribosyl-AMP. 1-(5-Phospho-D-ribosyl)-ATP + H2O <=> Phosphoribosyl-AMP + Diphosphate (R04035, EC 3.6.1.31). Catalysed by phosphoribosyl-ATP pyrophosphohydrolase: hisE (FIU81_06340).
3. Phosphoribosyl-AMP => 5-(5-Phospho-D-ribosylaminoformimino)-1-(5-phosphoribosyl)-imidazole-4-carboxamide. Phosphoribosyl-AMP + H2O <=> 5-(5-Phospho-D-ribosylaminoformimino)-1-(5-phosphoribosyl)-imidazole-4-carboxamide (R04037, EC 3.5.4.19). Catalysed by phosphoribosyl-AMP cyclohydrolase: FIU81_09335.
4. 5-(5-Phospho-D-ribosylaminoformimino)-1-(5-phosphoribosyl)-imidazole-4-carboxamide <=> N-(5'-Phospho-D-1'-ribulosylformimino)-5-amino-1-(5''-phospho-D-ribosyl)-4-imidazolecarboxamide (R04640, EC 5.3.1.16). Catalysed by phosphoribosylformimino-5-aminoimidazole carboxamide ribotide isomerase: hisA (FIU81_06400).
5. N-(5'-Phospho-D-1'-ribulosylformimino)-5-amino-1-(5''-phospho-D-ribosyl)-4-imidazolecarboxamide => D-erythro-1-(Imidazol-4-yl)glycerol 3-phosphate. N-(5'-Phospho-D-1'-ribulosylformimino)-5-amino-1-(5''-phospho-D-ribosyl)-4-imidazolecarboxamide + L-Glutamine <=> D-erythro-1-(Imidazol-4-yl)glycerol 3-phosphate + 1-(5'-Phosphoribosyl)-5-amino-4-imidazolecarboxamide + L-Glutamate (R04558, EC 4.3.2.10). Catalysed by imidazole glycerol-phosphate synthase subunit HisF: hisF (FIU81_06345); imidazole glycerol-phosphate synthase subunit HisH: hisH1 (FIU81_09720).
6. D-erythro-1-(Imidazol-4-yl)glycerol 3-phosphate => 3-(Imidazol-4-yl)-2-oxopropyl phosphate. D-erythro-1-(Imidazol-4-yl)glycerol 3-phosphate <=> 3-(Imidazol-4-yl)-2-oxopropyl phosphate + H2O (R03457, EC 4.2.1.19). Catalysed by imidazoleglycerol-phosphate dehydratase: hisB (FIU81_09715).
7. 3-(Imidazol-4-yl)-2-oxopropyl phosphate => L-Histidinol phosphate. L-Histidinol phosphate + 2-Oxoglutarate <=> 3-(Imidazol-4-yl)-2-oxopropyl phosphate + L-Glutamate (R03243, EC 2.6.1.9). Catalysed by histidinol-phosphate aminotransferase: hisC1 (FIU81_10185), hisC2 (FIU81_13055).
8. L-Histidinol phosphate => L-Histidinol. Reaction R03013. No gene is listed for this step.
9. L-Histidinol => L-Histidinal. L-Histidinol + NAD+ <=> L-Histidinal + NADH + H+ (R03012, EC 1.1.1.23). Catalysed by histidinol dehydrogenase: hisD (FIU81_03360).
10. L-Histidinal => L-Histidine. L-Histidinal + H2O + NAD+ <=> L-Histidine + NADH + H+ (R01163, EC 1.1.1.23). Catalysed by histidinol dehydrogenase: hisD.

[Reaction sequence 14 (genes listed for only part of it)]
1. L-Aspartate => 4-Phospho-L-aspartate. Reaction R00480 (ask), as in step 1 of reaction sequence 2.
2. 4-Phospho-L-aspartate => L-Aspartate 4-semialdehyde. Reaction R02291 (asd2), as in step 2 of reaction sequence 2.
3. L-Aspartate 4-semialdehyde => L-Homoserine. L-Homoserine + NAD+ <=> L-Aspartate 4-semialdehyde + NADH + H+ (R01773, EC 1.1.1.3). Catalysed by homoserine dehydrogenase: hom (FIU81_04810). Alternatively: L-Homoserine + NADP+ <=> L-Aspartate 4-semialdehyde + NADPH + H+ (R01775, EC 1.1.1.3). Catalysed by homoserine dehydrogenase: hom.
4. L-Homoserine => O-Succinyl-L-homoserine. Succinyl-CoA + L-Homoserine <=> CoA + O-Succinyl-L-homoserine (R01777, EC 2.3.1.46). Catalysed by homoserine O-succinyltransferase/O-acetyltransferase: metA (FIU81_09850).
5. O-Succinyl-L-homoserine => L-Cystathionine. Reaction R03260. No gene is listed for this step.
6. From the product of step 3: L-Homoserine => O-Phospho-L-homoserine. Reaction R01771. No gene is listed for this step.
7. O-Phospho-L-homoserine => L-Cystathionine. Reaction R13363. No gene is listed for this step.
8. L-Cystathionine => L-Homocysteine. L-Cystathionine + H2O <=> L-Homocysteine + Ammonia + Pyruvate (R01286, EC 4.4.1.13). Catalysed by cysteine-S-conjugate beta-lyase: patB (FIU81_02640).
9. L-Homocysteine => L-Methionine. 5-Methyltetrahydrofolate + L-Homocysteine <=> Tetrahydrofolate + L-Methionine (R00946, EC 2.1.1.13). Catalysed by 5-methyltetrahydrofolate--homocysteine methyltransferase: acsE (FIU81_09255), yitJ (FIU81_09575).

[Reaction sequence 15]
1. Chorismate <=> Prephenate (R01715, EC 5.4.99.5). Catalysed by chorismate mutase: tyrA (FIU81_03885); chorismate mutase / prephenate dehydratase: pheA (FIU81_02715).
2. Prephenate => Phenylpyruvate. Prephenate <=> Phenylpyruvate + H2O + CO2 (R01373, EC 4.2.1.51). Catalysed by chorismate mutase / prephenate dehydratase: pheA.
3. Phenylpyruvate => L-Phenylalanine. L-Phenylalanine + 2-Oxoglutarate <=> Phenylpyruvate + L-Glutamate (R00694, EC 2.6.1.1, 2.6.1.9). Catalysed by aspartate aminotransferase: FIU81_15925; aspartate aminotransferase: tyrB (FIU81_15345); histidinol-phosphate aminotransferase: hisC1, hisC2.

[Reaction sequence 16 (genes listed for only part of it)]
1. Pyruvate => (R)-2-Methylmalate. Reaction R07399. No gene is listed for this step.
2. (R)-2-Methylmalate => 2-Methylmaleate. (R)-2-Methylmalate <=> 2-Methylmaleate + H2O (R03896, EC 4.2.1.35). Catalysed by 3-isopropylmalate/(R)-2-methylmalate dehydratase large subunit: leuC (FIU81_00385); 3-isopropylmalate/(R)-2-methylmalate dehydratase small subunit: leuD (FIU81_00380).
3. 2-Methylmaleate => D-erythro-3-Methylmalate. 2-Methylmaleate + H2O <=> D-erythro-3-Methylmalate (R03898, EC 4.2.1.35). Catalysed by 3-isopropylmalate/(R)-2-methylmalate dehydratase large subunit: leuC; 3-isopropylmalate/(R)-2-methylmalate dehydratase small subunit: leuD.
4. D-erythro-3-Methylmalate => 2-Oxobutanoate. 2-Oxobutanoate + CO2 + NADH + H+ <=> D-erythro-3-Methylmalate + NAD+ (R00994, EC 1.1.1.85). Catalysed by 3-isopropylmalate dehydrogenase: leuB (FIU81_00365).

[Further reactions]
N-Acetyl-L-citrulline => L-Citrulline. N-Acetyl-L-citrulline + H2O <=> Acetate + L-Citrulline (R09107, EC 3.5.1.16). Catalysed by acetylornithine deacetylase: argE.
L-Threonine => 2-Oxobutanoate. L-Threonine <=> 2-Oxobutanoate + Ammonia (R00996, EC 4.3.1.19). Catalysed by threonine dehydratase: tdcB (FIU81_12445), ilvA (FIU81_16005).
L-Methionine => S-Adenosyl-L-methionine. Orthophosphate + Diphosphate + S-Adenosyl-L-methionine <=> ATP + L-Methionine + H2O (R00177, EC 2.5.1.6). Catalysed by S-adenosylmethionine synthetase: metK (FIU81_12345).
L-Arginine => L-Ornithine + Urea. L-Arginine + H2O <=> L-Ornithine + Urea (R00551, EC 3.5.3.1). Catalysed by arginase: arcA (FIU81_06905).
O-Phospho-L-homoserine => L-Threonine. O-Phospho-L-homoserine + H2O <=> L-Threonine + Orthophosphate (R01466, EC 4.2.3.1). Catalysed by threonine synthase: thrC (FIU81_01925).
D-Fructose 6-phosphate <=> D-Fructose 1,6-bisphosphate. ATP + D-Fructose 6-phosphate <=> ADP + D-Fructose 1,6-bisphosphate (R00756, EC 2.7.1.11). Catalysed by 6-phosphofructokinase 2: pfkB (FIU81_13270).
D-Fructose 1,6-bisphosphate <=> D-Glyceraldehyde 3-phosphate. D-Fructose 1,6-bisphosphate <=> Glycerone phosphate + D-Glyceraldehyde 3-phosphate (R01068, EC 4.1.2.13). Catalysed by fructose-bisphosphate aldolase, class I: fbaB (FIU81_06265).
Prephenate => 3-(4-Hydroxyphenyl)pyruvate. Prephenate + NAD+ <=> 3-(4-Hydroxyphenyl)pyruvate + CO2 + NADH + H+ (R01728, EC 1.3.1.12). Catalysed by cyclohexadieny/prephenate dehydrogenase: FIU81_02710.
3-(4-Hydroxyphenyl)pyruvate => L-Tyrosine. L-Tyrosine + 2-Oxoglutarate <=> 3-(4-Hydroxyphenyl)pyruvate + L-Glutamate (R00734, EC 2.6.1.1, 2.6.1.9). Catalysed by aspartate aminotransferase: FIU81_15925; aspartate aminotransferase: tyrB; histidinol-phosphate aminotransferase: hisC1, hisC2.
L-Arogenate => L-Tyrosine. L-Arogenate + NAD+ <=> L-Tyrosine + CO2 + NADH + H+ (R00732, EC 1.3.1.43). Catalysed by cyclohexadieny/prephenate dehydrogenase: FIU81_02710.
L-Arogenate => L-Phenylalanine. L-Arogenate <=> L-Phenylalanine + H2O + CO2 (R00691, EC 4.2.1.51). Catalysed by chorismate mutase / prephenate dehydratase: pheA.
D-Ribose 5-phosphate => 5-Phospho-alpha-D-ribose 1-diphosphate. ATP + D-Ribose 5-phosphate <=> AMP + 5-Phospho-alpha-D-ribose 1-diphosphate (R01049, EC 2.7.6.1). Catalysed by ribose-phosphate pyrophosphokinase: prs (FIU81_13195).
N6-(L-1,3-Dicarboxypropyl)-L-lysine => L-Lysine. N6-(L-1,3-Dicarboxypropyl)-L-lysine + NAD+ + H2O <=> L-Lysine + 2-Oxoglutarate + NADH + H+ (R00715, EC 1.5.1.7). Catalysed by saccharopine dehydrogenase (NAD+, L-lysine forming): FIU81_14385.
Pyruvate => Oxaloacetate. ATP + Pyruvate + HCO3- <=> ADP + Orthophosphate + Oxaloacetate (R00344, EC 6.4.1.1). Catalysed by pyruvate carboxylase: cfiB (FIU81_11490).
3-Methyl-2-oxobutanoic acid => alpha-Isopropylmalate. alpha-Isopropylmalate + CoA <=> Acetyl-CoA + 3-Methyl-2-oxobutanoic acid + H2O (R01213, EC 2.3.3.13). Catalysed by 2-isopropylmalate synthase: leuA1 (FIU81_08375), leuA2 (FIU81_11005).
alpha-Isopropylmalate => (2R,3S)-3-Isopropylmalate. (2R,3S)-3-Isopropylmalate <=> alpha-Isopropylmalate (R10170, EC 4.2.1.33). Catalysed by 3-isopropylmalate/(R)-2-methylmalate dehydratase large subunit: leuC; 3-isopropylmalate/(R)-2-methylmalate dehydratase small subunit: leuD.
(2R,3S)-3-Isopropylmalate => 4-Methyl-2-oxopentanoate. (2R,3S)-3-Isopropylmalate + NAD+ <=> 4-Methyl-2-oxopentanoate + CO2 + NADH + H+ (R10052, EC 1.1.1.85). Catalysed by 3-isopropylmalate dehydrogenase: leuB.
L-Aspartate <=> Oxaloacetate. L-Aspartate + 2-Oxoglutarate <=> Oxaloacetate + L-Glutamate (R00355, EC 2.6.1.1). Catalysed by aspartate aminotransferase: FIU81_15925; aspartate aminotransferase: tyrB.
L-Glutamate => L-Glutamine. ATP + L-Glutamate + Ammonia <=> ADP + Orthophosphate + L-Glutamine (R00253, EC 6.3.1.2). Catalysed by glutamine synthetase: glnA (FIU81_06510), puuA (FIU81_11975).
L-Glutamine => L-Glutamate. 2 L-Glutamate + NADP+ <=> L-Glutamine + 2-Oxoglutarate + NADPH + H+ (R00114, EC 1.4.1.13). Catalysed by glutamate synthase (NADPH) large chain: gltB (FIU81_15410); glutamate synthase (NADPH) small chain: gltD (FIU81_15415).
L-Threonine <=> Glycine. L-Threonine <=> Glycine + Acetaldehyde (R00751, EC 4.1.2.48). Catalysed by threonine aldolase: ltaE (FIU81_13180).
Glycine <=> L-Serine. 5,10-Methylenetetrahydrofolate + Glycine + H2O <=> Tetrahydrofolate + L-Serine (R00945, EC 2.1.2.1). Catalysed by glycine hydroxymethyltransferase: glyA1 (FIU81_03765).
L-Serine => Pyruvate. L-Serine <=> Pyruvate + Ammonia (R00220, EC 4.3.1.17, 4.3.1.19). Catalysed by L-serine dehydratase: sdaA (FIU81_02020); threonine dehydratase: tdcB, ilvA.
L-Ornithine => L-Proline. L-Ornithine <=> L-Proline + Ammonia (R00671, EC 4.3.1.12). Catalysed by ornithine cyclodeaminase: rapL2 (FIU81_06900).
(S)-1-Pyrroline-5-carboxylate => L-Proline. L-Proline + NAD+ <=> (S)-1-Pyrroline-5-carboxylate + NADH + H+ (R01248, EC 1.5.1.2). Catalysed by pyrroline-5-carboxylate reductase: proC.
O-Phospho-L-serine => L-Cysteine. O-Phospho-L-serine + Hydrogen sulfide <=> L-Cysteine + Orthophosphate (R07274, EC 2.5.1.47). Catalysed by cysteine synthase: cysK.
L-Histidinol => L-Histidine. L-Histidinol + 2 NAD+ + H2O <=> L-Histidine + 2 NADH + 2 H+ (R01158, EC 1.1.1.23). Catalysed by histidinol dehydrogenase: hisD.
L-Leucine <=> 4-Methyl-2-oxopentanoate. L-Leucine + 2-Oxoglutarate <=> 4-Methyl-2-oxopentanoate + L-Glutamate (R01090, EC 2.6.1.42). Catalysed by branched-chain amino acid aminotransferase: ilvE1, ilvE2, ilvE3.

The pathway described above: Biosynthesis of amino acids - Palleronia sp. THAF1
KEGG pathway maru01230
Class: Pathway map

[Modules complete in this genome]
Valine/isoleucine biosynthesis, pyruvate => valine / 2-oxobutanoate => isoleucine (M00019)
Serine biosynthesis, glycerate-3P => serine (M00020)
Cysteine biosynthesis, serine => cysteine (M00021)
Shikimate pathway, phosphoenolpyruvate + erythrose-4P => chorismate (M00022)
Tryptophan biosynthesis, chorismate => tryptophan (M00023)
Ornithine biosynthesis, glutamate => ornithine (M00028)
Citrate cycle, first carbon oxidation, oxaloacetate => 2-oxoglutarate (M00010)
Glycolysis, core module involving three-carbon compounds (M00002)
PRPP biosynthesis, ribose-5P => PRPP (M00005)
Pentose phosphate pathway, non-oxidative phase, fructose-6P => ribose-5P (M00007)
Proline biosynthesis, glutamate => proline (M00015)
Lysine biosynthesis, succinyl-DAP pathway, aspartate => lysine (M00016)
Isoleucine biosynthesis, threonine => 2-oxobutanoate => isoleucine (M00570)
Leucine biosynthesis, 2-oxoisovalerate => 2-oxoisocaproate (M00432)
Arginine biosynthesis, ornithine => arginine (M00844)
